One subsystem of AOryzifermentans (Anna-cell/mimeco), a genome-scale metabolic model of an organism or community that the file does not name: 5 reactions and 5 genes.

1. hydrogen-carbonate:L-glutamine amido-ligase (ADP-forming, carbamate-phosphorylating), EC 6.3.5.5, 2.7.2.9
   H2O + 2 ATP + L-Glutamine + H2CO3 -> Phosphate + 2 H+ + 2 ADP + L-Glutamate + Carbamoylphosphate  (cytosol)
   Genes: WP_006116006.1 and WP_089178853.1
   KEGG R00575; MetaNetX MNXR96485

2. Carbamoyl-phosphate:L-ornithine carbamoyltransferase, EC 2.1.3.3
   Carbamoylphosphate + Ornithine -> Phosphate + H+ + Citrulline  (cytosol)
   Genes: WP_089178729.1
   KEGG R01398; MetaNetX MNXR102137

3. L-Citrulline:L-aspartate ligase (AMP-forming), EC 6.3.4.5
   ATP + L-Aspartate + Citrulline -> PPi + 2 H+ + AMP + L-Argininosuccinate  (cytosol)
   Genes: WP_089179136.1
   MetaNetX MNXR95949

4. 2-(Nomega-L-arginino)succinate arginine-lyase (fumarate-forming), EC 4.3.2.1
   L-Argininosuccinate <-> Fumarate + L-Arginine  (cytosol)
   Genes: WP_089178799.1
   MetaNetX MNXR95948

5. rxn07456, EC 6.3.5.5, 2.7.2.9
   NH3 + 2 ATP + H2CO3 -> Phosphate + 2 H+ + 2 ADP + Carbamoylphosphate  (cytosol)
   Genes: WP_006116006.1 and WP_089178853.1
   KEGG R07641; MetaNetX MNXR96486

Subsystem: L-arginine biosynthesis IV (archaebacteria)